A KEGG organism pathway
Organism: Entamoeba dispar (Eukaryotes > Protists > Amoebozoa > Entamoeba)
The steps and any description are KEGG's general ones. This genome's genes are matched to them by orthology.

## Reactions
- Sulfate => Adenylyl sulfate. ATP + Sulfate <=> Diphosphate + Adenylyl sulfate (R00529, EC 2.7.7.4). Catalysed by sulfate adenylyltransferase: EDI_242810, EDI_307220.
- Hydrogen sulfide => L-Cysteine. O-Acetyl-L-serine + Hydrogen sulfide <=> L-Cysteine + Acetate (R00897, EC 2.5.1.47). Catalysed by cysteine synthase: EDI_033260, EDI_052090, EDI_342060.

The pathway described above: Sulfur cycle - Entamoeba dispar
KEGG pathway edi01320
Class: Pathway map

## Modules complete in this genome
- Cysteine biosynthesis, serine => cysteine (M00021)
